One subsystem of pfal (Chenmengpin/computational-biology), a genome-scale metabolic model of Plasmodium falciparum 3D7: 6 reactions and 14 genes.

1. Long-chain-fatty-acid-CoAligase
   octanoate n C80 + ATP + CoenzymeA => Octanoyl CoA n C80CoA + AMP + Diphosphate  (cytosol)
   Genes: (ACS4) or (ACS5) or (PF3D7_1477900) or (ACS1a) or (ACS9) or (ACS8) or (ACS2) or (ACS6) or (ACS10) or (ACS12) or (ACS11) or (ACS3) or (ACS7) or (PF3D7_0605900)

2. Long-chain-fatty-acid-CoAligase
   Decanoate n C100 + ATP + CoenzymeA => Decanoyl CoA n C100CoA + AMP + Diphosphate  (cytosol)
   Genes: (ACS4) or (ACS5) or (PF3D7_1477900) or (ACS1a) or (ACS9) or (ACS8) or (ACS2) or (ACS6) or (ACS10) or (ACS12) or (ACS11) or (ACS3) or (ACS7) or (PF3D7_0605900)

3. Long-chain-fatty-acid-CoAligase
   Dodecanoate n C120 + ATP + CoenzymeA => Dodecanoyl CoA n C120CoA + AMP + Diphosphate  (cytosol)
   Genes: (ACS4) or (ACS5) or (PF3D7_1477900) or (ACS1a) or (ACS9) or (ACS8) or (ACS2) or (ACS6) or (ACS10) or (ACS12) or (ACS11) or (ACS3) or (ACS7) or (PF3D7_0605900)

4. Long-chain-fatty-acid-CoAligase
   tetradecenoate n C141 + ATP + CoenzymeA => Tetradecenoyl CoA n C141CoA + AMP + Diphosphate  (cytosol)
   Genes: (ACS4) or (ACS5) or (PF3D7_1477900) or (ACS1a) or (ACS9) or (ACS8) or (ACS2) or (ACS6) or (ACS10) or (ACS12) or (ACS11) or (ACS3) or (ACS7) or (PF3D7_0605900)

5. Long-chain-fatty-acid-CoAligase
   Hexadecenoate n C161 + ATP + CoenzymeA => Hexadecenoyl CoA n C161CoA + AMP + Diphosphate  (cytosol)
   Genes: (ACS4) or (ACS5) or (PF3D7_1477900) or (ACS1a) or (ACS9) or (ACS8) or (ACS2) or (ACS6) or (ACS10) or (ACS12) or (ACS11) or (ACS3) or (ACS7) or (PF3D7_0605900)

6. lignoceric acid activation
   Lignoceric acid or tetracosanoicacid C24:0 + ATP + CoenzymeA => C24:4-CoA9Z,12Z,15Z,18Z-tetracosatetraenoyl-CoA + AMP + Diphosphate  (cytosol)
   Genes: (ACS4) or (ACS5) or (PF3D7_1477900) or (ACS1a) or (ACS9) or (ACS8) or (ACS2) or (ACS6) or (ACS10) or (ACS12) or (ACS11) or (ACS3) or (ACS7) or (PF3D7_0605900)

Subsystem: Phospholipid Biosynthesis;Fatty acids elongation;Fatty acid synthesis;Phosphatidyl ethanolamine and phosphatidyl serine metabolism;Sphingomyelin and ceramide metabolism;Utilization of phospholipids